Xylene degradation - Porphyrobacter sp. HT-58-2
KEGG pathway phz00622
Organism: Porphyrobacter sp. HT-58-2 (Prokaryotes > Bacteria > Alphaproteobacteria > Porphyrobacter)
The steps and any description are KEGG's general ones. This genome's genes are matched to them by orthology.
Class: Metabolism > Xenobiotics biodegradation and metabolism

Reactions
2-Hydroxy-2,4-pentadienoate => 4-Hydroxy-2-oxopentanoate. 2-Hydroxy-2,4-pentadienoate + H2O <=> 4-Hydroxy-2-oxopentanoate (R02601, EC 4.2.1.80). Catalysed by 2-keto-4-pentenoate hydratase: CHX26_09415; 2-oxopent-4-enoate/cis-2-oxohex-4-enoate hydratase: CHX26_05320.
4-Hydroxy-2-oxopentanoate => Pyruvate + Acetaldehyde. Acetaldehyde + Pyruvate <=> 4-Hydroxy-2-oxopentanoate (R00750, EC 4.1.3.39). Catalysed by 4-hydroxy 2-oxovalerate aldolase: dmpG (CHX26_05330).
Acetaldehyde <=> Acetyl-CoA. Acetaldehyde + CoA + NAD+ <=> Acetyl-CoA + NADH + H+ (R00228, EC 1.2.1.10). Catalysed by acetaldehyde dehydrogenase: CHX26_05325.
2-Hydroxy-cis-hex-2,4-dienoate => 4-Hydroxy-2-oxohexanoic acid. 2-Hydroxy-cis-hex-2,4-dienoate + H2O <=> 4-Hydroxy-2-oxohexanoic acid (R05864, EC 4.2.1.132). Catalysed by 2-oxopent-4-enoate/cis-2-oxohex-4-enoate hydratase: CHX26_05320.
